One subsystem of AGORA 1.03 Microbacterium oleivorans NBRC 103075, a genome-scale metabolic model of Microbacterium oleivorans NBRC 103075: 3 reactions and 4 genes.

1. Superoxide Dismutase, EC 1.15.1.1
   2 H+ + 2 superoxide => Hydrogen peroxide + O2  (cytosol)
   Genes: g.241914.CDS.29

2. hydrogen peroxide reductase (thioredoxin), EC 1.11.1.15, 1.11.1.16
   Hydrogen peroxide + Reduced thioredoxin => 2 H2O + Oxidized thioredoxin  (cytosol)
   Genes: g.241914.CDS.1745 or g.241914.CDS.2255

3. Hydrogen-Peroxide:Hydrogen-Peroxide Oxidoreductase Ec:1.11.1.6
   2 Hydrogen peroxide => 2 H2O + O2  (cytosol)
   Genes: g.241914.CDS.2570 or g.241914.CDS.2570

Subsystem: ROS detoxification